A KEGG organism pathway
Organism: Bacillus velezensis UCMB5036 (Prokaryotes > Bacteria > Bacilli > Bacillus)
Genes are placed on KEGG's reference pathway by orthology. The organism may not use every step.

Interactions and regulation (reference wiring, genes placed by orthology):
dltD binds dltB.
dltC binds D-Alanine.

Genes:
cwlD (BAM5036_0156): N-acetylmuramoyl-L-alanine amidase [K01448; EC 3.5.1.28]
cwlC (BAM5036_1665): Sporulation-specific N-acetylmuramoyl-L-alanine amidase [K01448; EC 3.5.1.28]
lytC (BAM5036_3199): N-acetylmuramoyl-L-alanine amidase (major autolysin) [K01448; EC 3.5.1.28]
yrvJ (BAM5036_2410): putative N-acetylmuramoyl-L-alanine amidase,family 3 [K01448; EC 3.5.1.28]
yqiI (BAM5036_2170): putative N-acetylmuramoyl-L-alanine amidase [K01448; EC 3.5.1.28]
htrA (BAM5036_1209): membrane bound serine protease Do, quality control protease (heat-shock protein) [K04771; EC 3.4.21.107]
htrB (BAM5036_2923): HtrA-like serine protease [K04771; EC 3.4.21.107]
dltA (BAM5036_3491): D-alanine:D-alanyl-carrier protein ligase [K03367; EC 6.1.1.13]
dltB (BAM5036_3492): putative D-alanine esterase for lipoteichoic acid and wall teichoic acid [K03739]
dltC (BAM5036_3493): D-alanyl carrier protein [K14188; EC 6.1.1.13]
dltD (BAM5036_3494): putative D-alanine esterase for lipoteichoic acid and wall teichoic acid synthesis [K03740]
mprF (BAM5036_0763): phosphatidylglycerol lysyltransferase involved in lysinylation of phospholipids [K14205; EC 2.3.2.3]

The pathway described above: Cationic antimicrobial peptide (CAMP) resistance - Bacillus velezensis UCMB5036
KEGG pathway baml01503
Class: Human Diseases > Drug resistance: antimicrobial
